Sulfite metabolism in an organism or community that the file does not name
Subsystem of universal_model_io (krotlkpt/D_glgC_FBA), a genome-scale metabolic model of an organism or community that the file does not name. It holds 6 reactions.
The model file names no subsystems; reactions are grouped by the subsystem or pathway that their identifiers have in BiGG, VMH, KEGG or MetaCyc, so a group may be only a fragment of its pathway.

- Hydrogen cyanide + Thiosulfate -> H+ + Sulfite + Thiocyanate in the cytosol. Cyanide sulfurtransferase (EC 2.8.1.1), no gene assigned.
- Mercaptopyruvate + Sulfite -> Pyruvate + Thiosulfate in the cytosol. 3-Mercaptopyruvate:Cyanide Sulfurtransferase, no gene assigned.
- H+ + Sulfite -> H2O + Hydrogen sulfide in the cytosol. SFRR, no gene assigned.
- Oxidized ferredoxin + H2O + Hydrogen sulfide -> Reduced ferredoxin + H+ + Sulfite in the cytosol. SULR_syn_1, no gene assigned.
- H+ + NADPH + Sulfite -> H2O + Hydrogen sulfide + NADP+ in the cytosol. SULRR2, no gene assigned.
- H+ + NADH + Sulfite -> H2O + Hydrogen sulfide + NAD+ in the cytosol. SULRR, no gene assigned.